Glyoxylate and dicarboxylate metabolism in Erwinia amylovora (strain ATCC 49946 / CCPPB 0273 / Ea273 / 27-3)
Subsystem of Path2Models BMID000000140646, a genome-scale metabolic model of Erwinia amylovora (strain ATCC 49946 / CCPPB 0273 / Ea273 / 27-3). It holds 21 reactions and 31 genes.
The model assigns no subsystems; reactions are grouped by the KEGG pathway of their KEGG reaction, so a group may be only a fragment of its pathway. Arrows are two-way because the pipeline did not curate directions.

1. isocitrate hydro-lyase (cis-aconitate-forming) (MNXR30609_i), EC 4.2.1.3
   H2O + cis-aconitate(3-) <-> isocitrate(3-)  (intracellular)
   Genes: EAM_0772 or EAM_1866
   KEGG R01900

2. citrate hydro-lyase (cis-aconitate-forming) (MNXR443_i), EC 4.2.1.3, 4.2.1.4
   H2O + cis-aconitate(3-) <-> citrate  (intracellular)
   Genes: EAM_0772 or EAM_1866 or MetaCyc_GJAV_809_MONOMER or MetaCyc_GJAV_1929_MONOMER
   KEGG R01325

3. acetyl-CoA:oxaloacetate C-acetyltransferase (thioester-hydrolysing) (MNXR1298_i), EC 2.3.3.1, 2.3.3.3, 4.1.3.7
   H2O + acetyl-CoA(4-) + oxaloacetate <-> H(+) + CoA + citrate  (intracellular)
   Genes: EAM_1167 or MetaCyc_GJAV_1219_MONOMER
   KEGG R00351

4. Acetyl-CoA:acetyl-CoA C-acetyltransferase (MNXR341_i), EC 2.3.1.16, 2.3.1.9
   CoA + acetoacetyl-CoA(4-) <-> 2 acetyl-CoA(4-)  (intracellular)
   Genes: EAM_0757
   KEGG R00238

5. (3S)-3-carboxy-3-hydroxypropanoyl-CoA glyoxylate-lyase (acetyl-CoA-forming) (MNXR7109_i), EC 4.1.3.24
   acetyl-CoA(4-) + glyoxylate <-> (S)-malyl-CoA  (intracellular)
   KEGG R00473

6. (S)-Malate:CoA ligase (ADP-forming) (MNXR9750_i), EC 6.2.1.9
   CoA + ATP + (S)-malate <-> (S)-malyl-CoA + ADP + phosphate  (intracellular)
   Genes: MetaCyc_GJAV_1226_MONOMER
   KEGG R01256

7. L-Glutamate:ammonia ligase (ADP-forming) (MNXR32767_i), EC 6.3.1.2
   H(+) + L-glutamine zwitterion + ADP + phosphate <-> NH4(+) + ATP + L-glutamate  (intracellular)
   Genes: EAM_0032 or EAM_1757 or MetaCyc_GJAV_37_MONOMER
   KEGG R00253

8. N-Formyl-L-glutamate amidohydrolase (MNXR31971_i), EC 3.5.1.68
   formate + L-glutamate <-> N-formyl-L-glutamate(2-) + H2O  (intracellular)
   Genes: MetaCyc_GJAV_1315_MONOMER
   KEGG R00525

9. glycine synthase (MNXR2758_i), EC 1.4.4.2, 1.8.1.4, 2.1.2.10
   glycine + (6S)-5,6,7,8-tetrahydrofolate + NAD(+) <-> NADH(2-) + CO(2) + NH4(+) + (6R)-5,10-methylenetetrahydrofolate  (intracellular)
   Genes: EAM_2790 or EAM_2791 or MetaCyc_GJAV_2880_MONOMER
   KEGG R01221

10. 5,10-Methylenetetrahydrofolate:glycine hydroxymethyltransferase (MNXR2619_i), EC 2.1.2.1
   (6R)-5,10-methylenetetrahydrofolate + H2O + glycine <-> L-serine + (6S)-5,6,7,8-tetrahydrofolate  (intracellular)
   Genes: EAM_2497 or EAM_2791 or MetaCyc_GJAV_2574_MONOMER
   KEGG R00945

11. L-Serine:glyoxylate aminotransferase (MNXR5465_i), EC 2.6.1.45
   L-serine + glyoxylate <-> glycine + 3-hydroxypyruvate  (intracellular)
   Genes: EAM_2497 or MetaCyc_GJAV_920_MONOMER
   KEGG R00588

12. hydroxypyruvate aldose-ketose-isomerase (MNXR3014_i), EC 5.3.1.22
   3-hydroxypyruvate <-> 2-hydroxy-3-oxopropanoate  (intracellular)
   Genes: EAM_1109
   KEGG R01394

13. D-Glycerate:NADP+ 2-oxidoreductase (MNXR3016_i), EC 1.1.1.79, 1.1.1.81, 1.1.1.92
   H(+) + 3-hydroxypyruvate + NADPH <-> D-glycerate + NADP(+)  (intracellular)
   KEGG R01392

14. ATP:(R)-glycerate 3-phosphotransferase (MNXR2756_i), EC 2.7.1.31
   H(+) + 3-phospho-D-glycerate + ADP <-> D-glycerate + ATP  (intracellular)
   Genes: EAM_2709 or MetaCyc_GJAV_2795_MONOMER
   KEGG R01514

15. 10-Formyltetrahydrofolate amidohydrolase (MNXR2317_i), EC 3.5.1.10
   H2O + 10-formyltetrahydrofolate(2-) <-> H(+) + formate + (6S)-5,6,7,8-tetrahydrofolate  (intracellular)
   Genes: EAM_1921 or MetaCyc_GJAV_1984_MONOMER
   KEGG R00944

16. N-Formyl-L-methionine amidohydrolase (MNXR7341_i), EC 3.5.1.31
   H2O + N-formyl-L-methioninate <-> formate + L-methionine zwitterion  (intracellular)
   Genes: MetaCyc_GJAV_3261_MONOMER
   KEGG R00653

17. (S)-malate:NAD+ oxidoreductase (MNXR3464_i), EC 1.1.1.299, 1.1.1.37, 1.1.1.38
   H(+) + NADH(2-) + oxaloacetate <-> NAD(+) + (S)-malate  (intracellular)
   Genes: EAM_3121
   KEGG R00342

18. 2-Phosphoglycolate phosphohydrolase (MNXR4193_i), EC 3.1.3.18
   H2O + 2-phosphonatoglycolate(3-) <-> glycolate + phosphate  (intracellular)
   Genes: EAM_3235 or MetaCyc_GJAV_3334_MONOMER
   KEGG R01334

19. D-Ribulose 1,5-bisphosphate oxygenase (MNXR13127_i), EC 4.1.1.-, 4.1.1.39
   2 H(+) + 3-phospho-D-glycerate + 2-phosphonatoglycolate(3-) <-> D-ribulose 1,5-bisphosphate(4-) + dioxygen  (intracellular)
   Genes: EAM_0199
   KEGG R03140

20. hydrogen-peroxide:hydrogen-peroxide oxidoreductase (MNXR1045_i), EC 1.11.1.21, 1.11.1.6
   2 H2O + dioxygen <-> 2 hydrogen peroxide  (intracellular)
   Genes: EAM_1736 or MetaCyc_GJAV_1799_MONOMER or MetaCyc_GJAV_2153_MONOMER
   KEGG R00009

21. (3R)-3-Hydroxybutanoyl-CoA hydro-lyase (MNXR154_i), EC 1.1.1.36, 4.2.1.55
   H2O + crotonoyl-CoA(4-) <-> (R)-3-hydroxybutanoyl-CoA(4-)  (intracellular)
   KEGG R03027

Genes: EAM_0772, EAM_1866, MetaCyc_GJAV_809_MONOMER, MetaCyc_GJAV_1929_MONOMER, EAM_1167, MetaCyc_GJAV_1219_MONOMER, EAM_3121, EAM_0757, EAM_0032, EAM_1757, MetaCyc_GJAV_37_MONOMER, EAM_2709, MetaCyc_GJAV_2795_MONOMER, EAM_2497, EAM_2791, MetaCyc_GJAV_2574_MONOMER, EAM_1109, EAM_1921, MetaCyc_GJAV_1984_MONOMER, EAM_3235, MetaCyc_GJAV_3334_MONOMER, EAM_2790, MetaCyc_GJAV_2880_MONOMER, EAM_1736, MetaCyc_GJAV_1799_MONOMER, MetaCyc_GJAV_2153_MONOMER, EAM_0199, MetaCyc_GJAV_920_MONOMER, MetaCyc_GJAV_1226_MONOMER, MetaCyc_GJAV_3261_MONOMER, MetaCyc_GJAV_1315_MONOMER